Purine synthesis in Coprobacillus sp D7
Subsystem of AGORA2 Coprobacillus sp D7, a genome-scale metabolic model of Coprobacillus sp D7, version 2.01. It holds 11 reactions and 12 genes.

1. adenylsuccinate lyase, EC 4.3.2.2
   N6-(1,2-Dicarboxyethyl)-AMP <=> AMP + Fumarate  (cytosol)
   Genes: 556270.3.peg.2903

2. adenylosuccinate lyase, EC 4.3.2.2
   (S)-2-[5-Amino-1-(5-phospho-D-ribosyl)imidazole-4-carboxamido]succinate <=> 5-Amino-1-(5-Phospho-D-ribosyl)imidazole-4-carboxamide + Fumarate  (cytosol)
   Genes: 556270.3.peg.2903

3. Phosphoribosylaminoimidazolecarboxamide Formyltransferase, EC 2.1.2.3
   10-Formyltetrahydrofolate + 5-Amino-1-(5-Phospho-D-ribosyl)imidazole-4-carboxamide <=> 5-Formamido-1-(5-phospho-D-ribosyl)imidazole-4-carboxamide + 5,6,7,8-Tetrahydrofolate  (cytosol)
   Genes: 556270.3.peg.2900

4. IMP Cyclohydrolase, EC 2.1.2.3, 3.5.4.10
   H2O + IMP <=> 5-Formamido-1-(5-phospho-D-ribosyl)imidazole-4-carboxamide  (cytosol)
   Genes: 556270.3.peg.2900

5. Glutamine Phosphoribosyldiphosphate Amidotransferase, EC 2.4.2.14
   L-glutamine + H2O + 5-Phospho-alpha-D-ribose 1-diphosphate => L-glutamate + Diphosphate + 5-Phospho-beta-D-ribosylamine  (cytosol)
   Genes: 556270.3.peg.217 or 556270.3.peg.3053

6. phosphoribosylglycinamide synthetase, EC 6.3.4.13
   ATP + Glycine + 5-Phospho-beta-D-ribosylamine => ADP + N1-(5-Phospho-D-ribosyl)glycinamide + H+ + phosphate  (cytosol)
   Genes: 556270.3.peg.2901

7. phosphoribosylglycinamide formyltransferase, irreversible, EC 2.1.2.2
   10-Formyltetrahydrofolate + N1-(5-Phospho-D-ribosyl)glycinamide => N2-Formyl-N1-(5-phospho-D-ribosyl)glycinamide + H+ + 5,6,7,8-Tetrahydrofolate  (cytosol)
   Genes: 556270.3.peg.2899

8. Phosphoribosylformylglycinamidine Synthase, EC 6.3.5.3
   ATP + N2-Formyl-N1-(5-phospho-D-ribosyl)glycinamide + L-glutamine + H2O => ADP + 2-(Formamido)-N1-(5-phospho-D-ribosyl)acetamidine + L-glutamate + H+ + phosphate  (cytosol)
   Genes: 556270.3.peg.2902

9. phosphoribosylaminoimidazole synthase, EC 6.3.3.1
   ATP + 2-(Formamido)-N1-(5-phospho-D-ribosyl)acetamidine => ADP + 5-amino-1-(5-phospho-D-ribosyl)imidazole + 2 H+ + phosphate  (cytosol)
   Genes: 556270.3.peg.2360 or 556270.3.peg.2751 or 556270.3.peg.2898

10. Phosphoribosylaminoimidazole carboxylase, EC 4.1.1.21
   5-amino-1-(5-phospho-D-ribosyl)imidazole + ATP + Bicarbonate => 5-amino-1-(5-phospho-D-ribosyl)imidazole-4-carboxylate + ADP + H+ + phosphate  (cytosol)
   Genes: 556270.3.peg.2896

11. phosphoribosylaminoimidazolesuccinocarboxamide synthase, EC 6.3.2.6
   5-amino-1-(5-phospho-D-ribosyl)imidazole-4-carboxylate + L-aspartate + ATP => (S)-2-[5-Amino-1-(5-phospho-D-ribosyl)imidazole-4-carboxamido]succinate + ADP + H+ + phosphate  (cytosol)
   Genes: 556270.3.peg.2897

Genes: 556270.3.peg.2903, 556270.3.peg.2900, 556270.3.peg.2896, 556270.3.peg.2899, 556270.3.peg.217, 556270.3.peg.3053, 556270.3.peg.2901, 556270.3.peg.2360, 556270.3.peg.2751, 556270.3.peg.2898, 556270.3.peg.2897, 556270.3.peg.2902